E. coli iJR904 (bioasp/meneco-pp): Reactions with no subsystem
Organism: an organism or community that the file does not name
15 reactions.

1. ACCOACr
   Acetyl-CoA + ATP C10H12N5O13P3 + Bicarbonate <-> ADP C10H12N5O10P2 + Malonyl CoA C24H33N7O19P3S + H+ + Phosphate  (cytosol)

2. ALARi
   ala-L -> ala-D  (cytosol)

3. ALDD19x
   H2O + NAD+ + Phenylacetaldehyde -> 2 H+ + Phenylacetic acid + NADH  (cytosol)

4. AMANAPE
   N-Acetyl-D-mannosamine 6-phosphate -> N-Acetyl-D-glucosamine 6-phosphate  (cytosol)

5. DBTSr
   ATP C10H12N5O13P3 + CO2 + 7,8-Diaminononanoate <-> ADP C10H12N5O10P2 + 3 H+ + Phosphate + Dethiobiotin  (cytosol)

6. DHQD
   3-Dehydroquinate <-> H2O + 3-Dehydroshikimate  (cytosol)

7. IPDDIi
   Isopentenyl diphosphate -> Dimethylallyl diphosphate  (cytosol)

8. KARA2i
   (S)-2-Aceto-2-hydroxybutanoate + H+ + NADPH -> NADP+ + (R)-2,3-Dihydroxy-3-methylpentanoate  (cytosol)

9. LCAD
   H2O + lald-L + NAD+ <-> 2 H+ + lac-L + NADH  (cytosol)

10. NNAT
   ATP C10H12N5O13P3 + H+ + Nicotinate D-ribonucleotide -> Deamino-NAD+ + Diphosphate  (cytosol)

11. PRMICIi
   1-(5-Phosphoribosyl)-5-[(5-phosphoribosylamino)methylideneamino]imidazole-4-carboxamide -> 5-[(5-phospho-1-deoxyribulos-1-ylamino)methylideneamino]-1-(5-phosphoribosyl)imidazole-4-carboxamide  (cytosol)

12. TMPKr
   ATP C10H12N5O13P3 + Thiamin monophosphate <-> ADP C10H12N5O10P2 + Thiamine diphosphate  (cytosol)

13. UAG2Ei
   UDP-N-acetyl-D-glucosamine -> UDP-N-acetyl-D-mannosamine  (cytosol)

14. VPAMT
   3-Methyl-2-oxobutanoate + ala-L -> Pyruvate + val-L  (cytosol)

15. XYLI2i
   D-Fructose -> glc-D  (cytosol)